Peptostreptococcaceae_MAG_01_testmultiplegenomes (TheMEMOLab/SalmonMicrobialGenomeAtlas_SMGA): Reactions with no subsystem (part 1 of 2)
Organism: an organism or community that the file does not name
160 reactions and 126 genes.

1. Ferrocytochrome c oxygen oxidoreductase (R_rxn00058), EC 1.7.2.1, 1.9.3.1
   4 H+ + O2 + 4 Ferrocytochrome c-553 => 2 H2O + 4 Ferricytochrome c-553  (cytosol)
   Genes: Peptostreptococcaceae_MAG_01__testmultiplegenomes.RAST.CDS.1338 or Peptostreptococcaceae_MAG_01__testmultiplegenomes.RAST.CDS.1337 or (Peptostreptococcaceae_MAG_01__testmultiplegenomes.RAST.CDS.1773 or Peptostreptococcaceae_MAG_01__testmultiplegenomes.RAST.CDS.1339)

2. NADH hydrogen peroxide oxidoreductase (R_rxn00066), EC 1.11.1.1
   H+ + NADH + Hydrogen peroxide => 2 H2O + NAD+  (cytosol)
   Genes: Peptostreptococcaceae_MAG_01__testmultiplegenomes.RAST.CDS.1476

3. Adenosine 3 5 bisphosphate 3 phosphohydrolase (R_rxn00137), EC 3.1.3.7
   H2O + Adenosine 3',5'-bisphosphate => Phosphate + AMP  (cytosol)
   Genes: unknown gene

4. D mannose 6 phosphate aldose ketose isomerase (R_rxn00559), EC 5.3.1.8
   D-Mannose 6-phosphate <=> D-Fructose 6-phosphate  (cytosol)
   Genes: Peptostreptococcaceae_MAG_01__testmultiplegenomes.RAST.CDS.1229

5. Dihydrolipoamide NAD plus oxidoreductase (R_rxn01241), EC 1.8.1.4
   NAD+ + Dihydrolipoamide <=> H+ + NADH + Lipoamide  (cytosol)
   Genes: Peptostreptococcaceae_MAG_01__testmultiplegenomes.RAST.CDS.1647

6. Isomaltose 6 alpha D glucanohydrolase (R_rxn01259), EC 3.2.1.10
   H2O + Isomaltose => 2 D-Glucose  (cytosol)
   Genes: Peptostreptococcaceae_MAG_01__testmultiplegenomes.RAST.CDS.1129

7. Maltodextrin glucosidase maltotetraose (R_rxn08933)
   H2O + Maltotetraose <=> D-Glucose + Maltotriose  (cytosol)
   Genes: Peptostreptococcaceae_MAG_01__testmultiplegenomes.RAST.CDS.1129

8. Maltodextrin glucosidase maltoheptaose (R_rxn08936)
   H2O + Maltoheptaose <=> D-Glucose + Maltohexaose  (cytosol)
   Genes: Peptostreptococcaceae_MAG_01__testmultiplegenomes.RAST.CDS.1129

9. Maltodextrin phosphorylase maltohexaose (R_rxn08942)
   Phosphate + Maltohexaose <=> D-Glucose 1-phosphate + Maltopentaose  (cytosol)
   Genes: Peptostreptococcaceae_MAG_01__testmultiplegenomes.RAST.CDS.377

10. Maltodextrin phosphorylase maltopentaose (R_rxn08941)
   Phosphate + Maltopentaose <=> D-Glucose 1-phosphate + Maltotetraose  (cytosol)
   Genes: Peptostreptococcaceae_MAG_01__testmultiplegenomes.RAST.CDS.377

11. 2 Methylpropanoyl CoA oxygen 2 3 oxidoreductase (R_rxn01923), EC 1.3.99.2
   O2 + 2 Isobutyryl-CoA => 2 H2O + 2 2-Methylprop-2-enoyl-CoA  (cytosol)
   Genes: Peptostreptococcaceae_MAG_01__testmultiplegenomes.RAST.CDS.861

12. S 2 methylbutanoyl CoA oxygen 2 3 oxidoreductase (R_rxn02268), EC 1.3.99.2
   O2 + 2 2-Methylbutanoyl-CoA => 2 H2O + 2 Trans-2-Methylbut-2-enoyl-CoA  (cytosol)
   Genes: Peptostreptococcaceae_MAG_01__testmultiplegenomes.RAST.CDS.861

13. O Succinylbenzoyl CoA 1 4 dihydroxy 2 naphthoate lyase (R_rxn02898), EC 4.1.3.36
   O-Succinylbenzoyl-CoA => CoA + 1,4-Dihydroxy-2-naphthoate  (cytosol)
   Genes: unknown gene

14. S 2 Aceto 2 hydroxybutanoate pyruvate lyase carboxylating (R_rxn03194), EC 2.2.1.6
   Hydroxy ethyl Thiamin diphosphate + 2-Oxobutanoate <=> Thiamine diphosphate + (S)-2-Aceto-2-hydroxybutanoate  (cytosol)
   Genes: Peptostreptococcaceae_MAG_01__testmultiplegenomes.RAST.CDS.1101

15. GramNegativeBiomass auto biomass (bio1)
   40.1102 ATP + 35.5403 H2O + 0.00280616 Thiamine diphosphate + 0.00280616 Riboflavin + 0.00280616 NAD+ + 0.00280616 Fe2+ + 0.00280616 Iron (Fe3+) + 0.219088 L-Glutamate + 0.00280616 NADP+ + 0.219088 L-Glutamine + 0.00280616 CoA + 0.0908319 UTP + 0.00280616 FMN + 0.00280616 FAD + 0.00280616 Pyridoxal 5'-phosphate + 0.127801 L-Methionine + 0.00280616 S-Adenosyl-L-methionine + 0.179456 L-Serine + 0.00280616 Reduced glutathione + 0.135407 GTP + 0.200831 L-Aspartate + 0.427934 L-Alanine + 0.00280616 UDP-N-acetyl-D-glucosamine + 0.285438 L-Lysine + 0.0841036 CTP + 0.246697 L-Arginine + 0.184355 L-Proline + 0.154519 L-Phenylalanine + 0.120677 L-Tyrosine + 0.211073 L-Threonine + 0.50987 Glycine + 0.0761465 L-Cysteine + 0.00280616 5,6,7,8-Tetrahydrofolate + 0.00280616 5-Methyltetrahydrofolate + 0.00280616 Biotin + 0.0225619 DATP + 0.0792636 L-Histidine + 0.00280616 10-Formyltetrahydrofolate + 0.00948624 DGTP + 0.0225619 DTTP + 0.00948624 DCTP + 0.00280616 Siroheme + 0.00280616 Adenosylcobalamin + 0.0250106 Undecaprenyl diphosphate + 0.00280616 Co2+ + 0.00280616 Protoheme + 0.00280616 Zinc + 0.00280616 Putrescine + 0.00280616 Spermidine + 0.375389 L-Leucine + 0.241799 L-Isoleucine + 0.00280616 ACP + 0.200831 L-Asparagine + 0.00280616 Calcium + 0.00280616 Copper + 0.00280616 Potassium + 0.00280616 Manganese + 0.00280616 Sulfate + 0.0472019 L-Tryptophan + 0.352233 L-Valine + 0.00280616 Chloride + 0.0250106 Core oligosaccharide lipid A + 0.00280616 Ubiquinone-8 + 0.00280616 Menaquinone 8 + 0.00280616 Magnesium + 0.0311453 Phosphatidylglycerol (dioctadecanoyl, n-C18:0) + 0.0311453 Phosphatidylethanolamine (dioctadecanoyl, n-C18:0) + 0.00280616 2-Demethylmenaquinone 8 + 0.0250106 PGP + 0.0311453 Cardiolipin (tetraoctadecanoyl, n-C18:0) + proteinsynth + dnarep + rnatrans => 40 H+ + 40 ADP + 39.9972 Phosphate + Biomass: total + 0.484614 Diphosphate + 0.00280616 5,6-Dimethylbenzimidazole + 0.00280616 Cobinamide + 0.00280616 Apoprotein + 0.0250106 PGPm1  (cytosol)

16. Peptidoglycan subunit synthesis (R_rxn10199)
   Undecaprenyl-diphospho-N-acetylmuramoyl-(N-acetylglucosamine)-L-ala-D-glu-meso-2,6-diaminopimeloyl-D-ala-D-ala + PGPm1 => Undecaprenyl diphosphate + PGP  (cytosol)
   Genes: unknown gene

17. ATP L selenomethione S adenosyltransferase (R_rxn03264), EC 2.5.1.6
   ATP + H2O + Selenomethionine => H+ + Phosphate + Diphosphate + Se-Adenosylselenomethionine  (cytosol)
   Genes: Peptostreptococcaceae_MAG_01__testmultiplegenomes.RAST.CDS.1465

18. dTDP 6 deoxy L mannose NADP plus 4 oxidoreductase (R_rxn03269), EC 1.1.1.133
   NADP+ + gdprmn <=> H+ + NADPH + gdpormn  (cytosol)
   Genes: Peptostreptococcaceae_MAG_01__testmultiplegenomes.RAST.CDS.2165

19. R05613 (R_rxn03892), EC 2.5.1.-, 2.5.1.33
   Isopentenyl diphosphate + All trans Pentaprenyl diphosphate => H+ + Diphosphate + All trans Hexaprenyl diphosphate  (cytosol)
   Genes: Peptostreptococcaceae_MAG_01__testmultiplegenomes.RAST.CDS.292

20. R05612 (R_rxn03891), EC 2.5.1.-, 2.5.1.30
   Isopentenyl diphosphate + All trans Hexaprenyl diphosphate => H+ + Diphosphate + All-trans-Heptaprenyl diphosphate  (cytosol)
   Genes: Peptostreptococcaceae_MAG_01__testmultiplegenomes.RAST.CDS.292

21. R05611 (R_rxn12008), EC 2.5.1.-
   Isopentenyl diphosphate + All-trans-Heptaprenyl diphosphate => H+ + Diphosphate + All-trans-Octaprenyl diphosphate  (cytosol)
   Genes: unknown gene

22. R06063 (R_rxn04132)
   H2O + 5-Hydroxyisourate => H+ + CO2 + alltn_R  (cytosol)
   Genes: unknown gene

23. R06064 (R_rxn04133)
   H2O + 5-Hydroxyisourate => H+ + CO2 + Allantoin  (cytosol)
   Genes: unknown gene

24. menaquinone biosynthesis protein related (R_rxn04675), EC 2.5.1.64, 4.1.1.71, 4.1.3.-
   H+ + 2-Oxoglutarate + Isochorismate => Pyruvate + CO2 + 2-Succinyl-6-hydroxy-2,4-cyclohexadiene-1-carboxylate  (cytosol)
   Genes: unknown gene

25. CTP pyruvate 2 O phosphotransferase (R_rxn00411), EC 2.7.1.40
   Pyruvate + CTP => H+ + Phosphoenolpyruvate + CDP  (cytosol)
   Genes: Peptostreptococcaceae_MAG_01__testmultiplegenomes.RAST.CDS.2050 or Peptostreptococcaceae_MAG_01__testmultiplegenomes.RAST.CDS.815

26. UTP pyruvate 2 O phosphotransferase (R_rxn00460), EC 2.7.1.40
   Pyruvate + UTP => H+ + UDP + Phosphoenolpyruvate  (cytosol)
   Genes: Peptostreptococcaceae_MAG_01__testmultiplegenomes.RAST.CDS.2050 or Peptostreptococcaceae_MAG_01__testmultiplegenomes.RAST.CDS.815

27. 3 deoxy D manno octulosonate D arabinose lyase pyruvate forming (R_rxn01151), EC 4.1.2.23
   Pyruvate + D Arabinose => 3-Deoxy-D-manno-2-octulosonate  (cytosol)
   Genes: unknown gene

28. 2C methyl D erythritol 2 4 cyclodiphosphate dehydratase (R_rxn05293)
   H+ + NADH + 2-C-methyl-D-erythritol 2,4-cyclodiphosphate => H2O + NAD+ + 1-hydroxy-2-methyl-2-(E)-butenyl 4-diphosphate  (cytosol)
   Genes: unknown gene

29. 4 methyl 3 hydroxy hexanoyl ACP hydro lyase (R_rxn05361), EC 4.2.1.0
   4-methyl-3-hydroxy-hexanoyl-ACP <=> H2O + 4mthex2eACP  (cytosol)
   Genes: Peptostreptococcaceae_MAG_01__testmultiplegenomes.RAST.CDS.164

30. 10 methyl 3 hydroxy dodecanoyl ACP hydro lyase (R_rxn05373), EC 4.2.1.0
   10m3hddcaACP <=> H2O + 10mtddec2eACP  (cytosol)
   Genes: Peptostreptococcaceae_MAG_01__testmultiplegenomes.RAST.CDS.164

31. 14 methyl 3 hydroxy hexa decanoyl ACP hydro lyase (R_rxn05381), EC 4.2.1.0
   14m3hpalmACP <=> H2O + 14mtpalm2eACP  (cytosol)
   Genes: Peptostreptococcaceae_MAG_01__testmultiplegenomes.RAST.CDS.164

32. 5 methyl 3 hydroxy hexanoyl ACP hydro lyase (R_rxn05386), EC 4.2.1.0
   5m3hhexACP <=> H2O + 5mthex2eACP  (cytosol)
   Genes: Peptostreptococcaceae_MAG_01__testmultiplegenomes.RAST.CDS.164

33. 7 methyl 3 hydroxy octanoyl ACP hydro lyase (R_rxn05390), EC 4.2.1.0
   7m3hocACP <=> H2O + 7mtoct2eACP  (cytosol)
   Genes: Peptostreptococcaceae_MAG_01__testmultiplegenomes.RAST.CDS.164

34. 11 methyl 3 hydroxy dodecanoyl ACP hydro lyase (R_rxn05398), EC 4.2.1.0
   11m3hddcaACP <=> H2O + 11mtddec2eACP  (cytosol)
   Genes: Peptostreptococcaceae_MAG_01__testmultiplegenomes.RAST.CDS.164

35. 15 methyl 3 hydroxy hexa decanoyl ACP hydro lyase (R_rxn05406), EC 4.2.1.0
   15m3hpalmACP <=> H2O + 15mtpalm2eACP  (cytosol)
   Genes: Peptostreptococcaceae_MAG_01__testmultiplegenomes.RAST.CDS.164

36. Acyl carrier protein acetyltransferase (R_rxn05457)
   CoA + Myristoyl-ACP (n-C14:0ACP) <=> ACP + Tetradecanoyl-CoA (n-C14:0CoA)  (cytosol)
   Genes: Peptostreptococcaceae_MAG_01__testmultiplegenomes.RAST.CDS.1376

37. stearyl ACP acyl carrier protein transferase (R_rxn05459), EC 2.3.1.3
   H+ + CoA + Octadecanoyl-ACP (n-C18:0ACP) <=> ACP + Stearoyl-CoA (n-C18:0CoA)  (cytosol)
   Genes: Peptostreptococcaceae_MAG_01__testmultiplegenomes.RAST.CDS.1376

38. laurate acyl carrier protein ligase (R_rxn08020), EC 6.2.1.20
   ATP + ACP + Dodecanoate (n-C12:0) => H+ + Diphosphate + AMP + Dodecanoyl-ACP (n-C12:0ACP)  (cytosol)
   Genes: unknown gene

39. 3 Oxooctodecanoyl ACP malonyl acyl carrier protein C acyltransferase decarboxylating (R_rxn05460), EC 2.3.1.0
   Palmitoyl-ACP (n-C16:0ACP) + Malonyl-[acyl-carrier protein] => CO2 + ACP + 3ooctdecACP  (cytosol)
   Genes: Peptostreptococcaceae_MAG_01__testmultiplegenomes.RAST.CDS.165

40. trans Octodec 2 enoyl ACP hydro lyase (R_rxn05462), EC 4.2.1.0
   3hoctdecACP <=> H2O + Trans-octadec-2-enoyl-[acyl-carrier protein]  (cytosol)
   Genes: Peptostreptococcaceae_MAG_01__testmultiplegenomes.RAST.CDS.164

41. 3 hydroxyacyl acyl carrier protein dehydratase n C18 0 (R_rxn07979), EC 4.2.1.61
   (R)-3-Hydroxyoctadecanoyl-[acyl-carrier protein] <=> H2O + Trans-octadec-2-enoyl-[acyl-carrier protein]  (cytosol)
   Genes: Peptostreptococcaceae_MAG_01__testmultiplegenomes.RAST.CDS.164

42. enoyl acyl carrier protein reductase NADH n C18 0 (R_rxn08396), EC 1.3.1.9
   H+ + NADH + Trans-octadec-2-enoyl-[acyl-carrier protein] <=> NAD+ + Octadecanoyl-ACP (n-C18:0ACP)  (cytosol)
   Genes: Peptostreptococcaceae_MAG_01__testmultiplegenomes.RAST.CDS.1377

43. O3 acetyl L serine thiosulfate 2 amino 2 carboxyethyltransferase reducing L cysteine forming (R_rxn05733), EC 2.5.1.47, 2.5.1.49
   O-Acetyl-L-serine + Thiosulfate + Reduced thioredoxin => H+ + Acetate + L-Cysteine + Sulfite + Oxidized thioredoxin  (cytosol)
   Genes: Peptostreptococcaceae_MAG_01__testmultiplegenomes.RAST.CDS.1225

44. Gly Cys aminopeptidase (R_rxn12844), EC 3.4.11.2
   H2O + glycys <=> Glycine + L-Cysteine  (cytosol)
   Genes: Peptostreptococcaceae_MAG_01__testmultiplegenomes.RAST.CDS.1289

45. methionyl aminopeptidase (R_rxn12634)
   H2O + L glycinylglutamate <=> L-Glutamate + Glycine  (cytosol)
   Genes: Peptostreptococcaceae_MAG_01__testmultiplegenomes.RAST.CDS.1289

46. methionyl aminopeptidase (R_rxn12640)
   H2O + alaglu <=> L-Glutamate + L-Alanine  (cytosol)
   Genes: Peptostreptococcaceae_MAG_01__testmultiplegenomes.RAST.CDS.1289

47. RXN0 6975c (R_rxn12633), EC 3.4.13.18
   H2O + alaasp <=> L-Aspartate + L-Alanine  (cytosol)
   Genes: Peptostreptococcaceae_MAG_01__testmultiplegenomes.RAST.CDS.1289

48. methionyl aminopeptidase (R_rxn12636)
   H2O + H+ + metala <=> L-Methionine + L-Alanine  (cytosol)
   Genes: Peptostreptococcaceae_MAG_01__testmultiplegenomes.RAST.CDS.1289

49. RXN0 6976c (R_rxn12639), EC 3.4.13.18
   H2O + alagln <=> L-Glutamine + L-Alanine  (cytosol)
   Genes: Peptostreptococcaceae_MAG_01__testmultiplegenomes.RAST.CDS.1289

50. RXN0 6977c (R_rxn12641), EC 3.4.13.18
   H2O + L-alanylglycine <=> L-Alanine + Glycine  (cytosol)
   Genes: Peptostreptococcaceae_MAG_01__testmultiplegenomes.RAST.CDS.1289

51. RXN0 6978c (R_rxn12642), EC 3.4.13.18
   H2O + L alaninylhistidine <=> L-Alanine + L-Histidine  (cytosol)
   Genes: Peptostreptococcaceae_MAG_01__testmultiplegenomes.RAST.CDS.1289

52. methionyl aminopeptidase (R_rxn12644)
   H2O + L alaninylthreonine <=> L-Alanine + L-Threonine  (cytosol)
   Genes: Peptostreptococcaceae_MAG_01__testmultiplegenomes.RAST.CDS.1289

53. RXN0 6974c (R_rxn12635), EC 3.4.13.18
   H2O + L Glycinylmethionine <=> L-Methionine + Glycine  (cytosol)
   Genes: Peptostreptococcaceae_MAG_01__testmultiplegenomes.RAST.CDS.1289

54. RXN0 6987c (R_rxn12637), EC 3.4.13.18
   H2O + glyasp <=> L-Aspartate + Glycine  (cytosol)
   Genes: Peptostreptococcaceae_MAG_01__testmultiplegenomes.RAST.CDS.1289

55. methionyl aminopeptidase (R_rxn12645)
   H2O + glyasn <=> Glycine + L-Asparagine  (cytosol)
   Genes: Peptostreptococcaceae_MAG_01__testmultiplegenomes.RAST.CDS.1289

56. RXN0 6983c (R_rxn12646), EC 3.4.13.18
   H2O + L glycinylglutamine <=> L-Glutamine + Glycine  (cytosol)
   Genes: Peptostreptococcaceae_MAG_01__testmultiplegenomes.RAST.CDS.1289

57. Gly Leu aminopeptidase (R_rxn12845), EC 3.4.11.2
   H2O + Glycylleucine <=> Glycine + L-Leucine  (cytosol)
   Genes: Peptostreptococcaceae_MAG_01__testmultiplegenomes.RAST.CDS.1289

58. Gly Phe aminopeptidase (R_rxn12846), EC 3.4.11.2
   H2O + Glycylphenylalanine <=> L-Phenylalanine + Glycine  (cytosol)
   Genes: Peptostreptococcaceae_MAG_01__testmultiplegenomes.RAST.CDS.1289

59. Gly Try aminopeptidase (R_rxn12847), EC 3.4.11.2
   H2O + glytyr <=> L-Tyrosine + Glycine  (cytosol)
   Genes: Peptostreptococcaceae_MAG_01__testmultiplegenomes.RAST.CDS.1289

60. aldehyde dehydrogenase glyoxylate NAD (R_rxn05734)
   H2O + NAD+ + Glyoxylate <=> 2 H+ + NADH + Oxalate  (cytosol)
   Genes: Peptostreptococcaceae_MAG_01__testmultiplegenomes.RAST.CDS.2237

61. aldehyde dehydrogenase aminoacetaldehyde NAD (R_rxn05735)
   H2O + NAD+ + Aminoacetaldehyde => 2 H+ + NADH + Glycine  (cytosol)
   Genes: Peptostreptococcaceae_MAG_01__testmultiplegenomes.RAST.CDS.2237

62. 3 hydroxyacyl acyl carrier protein dehydratase n C12 1 (R_rxn07976), EC 4.2.1.61
   (R)-3-hydroxy-cis-dodec-5-enoyl-[acyl-carrier protein] <=> H2O + Trans-3-cis-5-dodecenoyl-[acyl-carrier protein]  (cytosol)
   Genes: Peptostreptococcaceae_MAG_01__testmultiplegenomes.RAST.CDS.164

63. 3 hydroxyacyl acyl carrier protein dehydratase n C14 1 (R_rxn07977), EC 4.2.1.61
   (R)-3-hydroxy-cis-myristol-7-eoyl-[acyl-carrier protein] <=> H2O + Trans-3-cis-7-myristoleoyl-[acyl-carrier protein]  (cytosol)
   Genes: Peptostreptococcaceae_MAG_01__testmultiplegenomes.RAST.CDS.164

64. N Acetyl D glucosamineanhydrousN Acetylmuramyl tripeptide amidase periplasm (R_rxn08073)
   H2O + N-Acetyl-D-glucosamine(anhydrous)N-Acetylmuramyl-tripeptide <=> L-alanine-D-glutamate-meso-2,6-diaminoheptanedioate + N-Acetyl-D-glucosamine(anhydrous)N-Acetylmuramic acid  (cytosol)
   Genes: Peptostreptococcaceae_MAG_01__testmultiplegenomes.RAST.CDS.473 or Peptostreptococcaceae_MAG_01__testmultiplegenomes.RAST.CDS.18 or Peptostreptococcaceae_MAG_01__testmultiplegenomes.RAST.CDS.987 or Peptostreptococcaceae_MAG_01__testmultiplegenomes.RAST.CDS.698 or Peptostreptococcaceae_MAG_01__testmultiplegenomes.RAST.CDS.1921 or Peptostreptococcaceae_MAG_01__testmultiplegenomes.RAST.CDS.2108 or Peptostreptococcaceae_MAG_01__testmultiplegenomes.RAST.CDS.932 or Peptostreptococcaceae_MAG_01__testmultiplegenomes.RAST.CDS.1546 or Peptostreptococcaceae_MAG_01__testmultiplegenomes.RAST.CDS.518 or Peptostreptococcaceae_MAG_01__testmultiplegenomes.RAST.CDS.34 or Peptostreptococcaceae_MAG_01__testmultiplegenomes.RAST.CDS.63

65. anhydrous N Acetylmuramyl tripeptide amidase (R_rxn08123)
   H2O + 1,6-anhydrous-N-Acetylmuramyl-tripeptide <=> L-alanine-D-glutamate-meso-2,6-diaminoheptanedioate + 1,6-anhydrous-N-Acetylmuramate  (cytosol)
   Genes: Peptostreptococcaceae_MAG_01__testmultiplegenomes.RAST.CDS.473 or Peptostreptococcaceae_MAG_01__testmultiplegenomes.RAST.CDS.18 or Peptostreptococcaceae_MAG_01__testmultiplegenomes.RAST.CDS.698 or Peptostreptococcaceae_MAG_01__testmultiplegenomes.RAST.CDS.987 or Peptostreptococcaceae_MAG_01__testmultiplegenomes.RAST.CDS.1921 or Peptostreptococcaceae_MAG_01__testmultiplegenomes.RAST.CDS.2108 or Peptostreptococcaceae_MAG_01__testmultiplegenomes.RAST.CDS.932 or Peptostreptococcaceae_MAG_01__testmultiplegenomes.RAST.CDS.1546 or Peptostreptococcaceae_MAG_01__testmultiplegenomes.RAST.CDS.518 or Peptostreptococcaceae_MAG_01__testmultiplegenomes.RAST.CDS.34 or Peptostreptococcaceae_MAG_01__testmultiplegenomes.RAST.CDS.63

66. anhydrous N Acetylmuramyl tetrapeptide amidase (R_rxn08124)
   H2O + 1,6-anhydrous-N-Acetylmuramyl-tetrapeptide <=> 1,6-anhydrous-N-Acetylmuramate + L-alanine-D-glutamate-meso-2,6-diaminoheptanedioate-D-alanine  (cytosol)
   Genes: Peptostreptococcaceae_MAG_01__testmultiplegenomes.RAST.CDS.698 or Peptostreptococcaceae_MAG_01__testmultiplegenomes.RAST.CDS.987 or Peptostreptococcaceae_MAG_01__testmultiplegenomes.RAST.CDS.18 or Peptostreptococcaceae_MAG_01__testmultiplegenomes.RAST.CDS.473 or Peptostreptococcaceae_MAG_01__testmultiplegenomes.RAST.CDS.2108 or Peptostreptococcaceae_MAG_01__testmultiplegenomes.RAST.CDS.1921 or Peptostreptococcaceae_MAG_01__testmultiplegenomes.RAST.CDS.932 or Peptostreptococcaceae_MAG_01__testmultiplegenomes.RAST.CDS.1546 or Peptostreptococcaceae_MAG_01__testmultiplegenomes.RAST.CDS.518 or Peptostreptococcaceae_MAG_01__testmultiplegenomes.RAST.CDS.34 or Peptostreptococcaceae_MAG_01__testmultiplegenomes.RAST.CDS.63

67. 4 amino 2 methyl 5 phosphomethylpyrimidine synthetase (R_rxn08131)
   H2O + NAD+ + 5-amino-1-(5-phospho-D-ribosyl)imidazole <=> 4 H+ + NADH + 2 Formate + 4-Amino-2-methyl-5-phosphomethylpyrimidine  (cytosol)
   Genes: Peptostreptococcaceae_MAG_01__testmultiplegenomes.RAST.CDS.142

68. diacylglycerol kinase n C12 0 (R_rxn08294), EC 2.7.1.107
   ATP + 1,2-Diacyl-sn-glycerol (didodecanoyl, n-C12:0) => ADP + 1,2-didodecanoyl-sn-glycerol 3-phosphate  (cytosol)
   Genes: Peptostreptococcaceae_MAG_01__testmultiplegenomes.RAST.CDS.1509

69. CDP diacylglycerol synthetase n C12 0 (R_rxn08306), EC 2.7.7.41
   CTP + 1,2-didodecanoyl-sn-glycerol 3-phosphate => H+ + Diphosphate + CDP-1,2-didodecanoylglycerol  (cytosol)
   Genes: Peptostreptococcaceae_MAG_01__testmultiplegenomes.RAST.CDS.394

70. Phosphatidylglycerol synthase n C12 0 (R_rxn09108), EC 2.7.8.5
   Glycerol 3-phosphate + CDP-1,2-didodecanoylglycerol <=> CMP + Phosphatidylglycerophosphate (didodecanoyl, n-C12:0)  (cytosol)
   Genes: Peptostreptococcaceae_MAG_01__testmultiplegenomes.RAST.CDS.1268

71. diacylglycerol kinase n C14 0 (R_rxn08295), EC 2.7.1.107
   ATP + 1,2-Diacyl-sn-glycerol (ditetradecanoyl, n-C14:0) => ADP + 1,2-ditetradecanoyl-sn-glycerol 3-phosphate  (cytosol)
   Genes: Peptostreptococcaceae_MAG_01__testmultiplegenomes.RAST.CDS.1509

72. CDP diacylglycerol synthetase n C14 0 (R_rxn08307), EC 2.7.7.41
   CTP + 1,2-ditetradecanoyl-sn-glycerol 3-phosphate => H+ + Diphosphate + CDP-1,2-ditetradecanoylglycerol  (cytosol)
   Genes: Peptostreptococcaceae_MAG_01__testmultiplegenomes.RAST.CDS.394

73. Phosphatidylglycerol synthase n C14 0 (R_rxn09109), EC 2.7.8.5
   Glycerol 3-phosphate + CDP-1,2-ditetradecanoylglycerol <=> CMP + Phosphatidylglycerophosphate (ditetradecanoyl, n-C14:0)  (cytosol)
   Genes: Peptostreptococcaceae_MAG_01__testmultiplegenomes.RAST.CDS.1268

74. diacylglycerol kinase n C14 1 (R_rxn08296), EC 2.7.1.107
   ATP + 1,2-Diacyl-sn-glycerol (ditetradec-7-enoyl, n-C14:1) => ADP + 1,2-ditetradec-7-enoyl-sn-glycerol 3-phosphate  (cytosol)
   Genes: Peptostreptococcaceae_MAG_01__testmultiplegenomes.RAST.CDS.1509

75. CDP diacylglycerol synthetase n C14 1 (R_rxn08308), EC 2.7.7.41
   CTP + 1,2-ditetradec-7-enoyl-sn-glycerol 3-phosphate => H+ + Diphosphate + CDP-1,2-ditetradec-7-enoylglycerol  (cytosol)
   Genes: Peptostreptococcaceae_MAG_01__testmultiplegenomes.RAST.CDS.394

76. Phosphatidylglycerol synthase n C14 1 (R_rxn09110), EC 2.7.8.5
   Glycerol 3-phosphate + CDP-1,2-ditetradec-7-enoylglycerol <=> CMP + Phosphatidylglycerophosphate (ditetradec-7-enoyl, n-C14:1)  (cytosol)
   Genes: Peptostreptococcaceae_MAG_01__testmultiplegenomes.RAST.CDS.1268

77. diacylglycerol kinase n C16 0 (R_rxn08297), EC 2.7.1.107
   ATP + 1,2-Diacyl-sn-glycerol (dihexadecanoyl, n-C16:0) => ADP + 1,2-dihexadecanoyl-sn-glycerol 3-phosphate  (cytosol)
   Genes: Peptostreptococcaceae_MAG_01__testmultiplegenomes.RAST.CDS.1509

78. CDP diacylglycerol synthetase n C16 0 (R_rxn08309), EC 2.7.7.41
   CTP + 1,2-dihexadecanoyl-sn-glycerol 3-phosphate => H+ + Diphosphate + CDP-1,2-dihexadecanoylglycerol  (cytosol)
   Genes: Peptostreptococcaceae_MAG_01__testmultiplegenomes.RAST.CDS.394

79. Phosphatidylglycerol synthase n C16 0 (R_rxn09111), EC 2.7.8.5
   Glycerol 3-phosphate + CDP-1,2-dihexadecanoylglycerol <=> CMP + Phosphatidylglycerophosphate (dihexadecanoyl, n-C16:0)  (cytosol)
   Genes: Peptostreptococcaceae_MAG_01__testmultiplegenomes.RAST.CDS.1268

80. diacylglycerol kinase n C16 1 (R_rxn08298), EC 2.7.1.107
   ATP + 1,2-Diacyl-sn-glycerol (dihexadec-9-enoyl, n-C16:1) => ADP + 1,2-dihexadec-9-enoyl-sn-glycerol 3-phosphate  (cytosol)
   Genes: Peptostreptococcaceae_MAG_01__testmultiplegenomes.RAST.CDS.1509

81. CDP diacylglycerol synthetase n C16 1 (R_rxn08310), EC 2.7.7.41
   CTP + 1,2-dihexadec-9-enoyl-sn-glycerol 3-phosphate => H+ + Diphosphate + CDP-1,2-dihexadec-9-enoylglycerol  (cytosol)
   Genes: Peptostreptococcaceae_MAG_01__testmultiplegenomes.RAST.CDS.394

82. Phosphatidylglycerol synthase n C16 1 (R_rxn09112), EC 2.7.8.5
   Glycerol 3-phosphate + CDP-1,2-dihexadec-9-enoylglycerol <=> CMP + Phosphatidylglycerophosphate (dihexadec-9-enoyl, n-C16:1)  (cytosol)
   Genes: Peptostreptococcaceae_MAG_01__testmultiplegenomes.RAST.CDS.1268